Cardiolipin Biosynthesis CL(14:0/i-15:0/i-21:0/22:0) (SMP0203561)

Organism: Homo sapiens
Category: Metabolite Pathway / Metabolic

Description:
Cardiolipin (CL) is an important component of the inner mitochondrial membrane where it constitutes about 20% of the total lipid composition. It is essential for the optimal function of numerous enzymes that are involved in mitochondrial energy metabolism (Wikipedia). Cardiolipin biosynthesis occurs mainly in the mitochondria, but there also exists an alternative synthesis route for CDP-diacylglycerol that takes place in the endoplasmic reticulum. This second route may supplement this pathway. All membrane-localized enzymes are coloured dark green in the image. First, dihydroxyacetone phosphate (or glycerone phosphate) from glycolysis is used by the cytosolic enzyme glycerol-3-phosphate dehydrogenase [NAD(+)] to synthesize sn-glycerol 3-phosphate. Second, the mitochondrial outer membrane enzyme glycerol-3-phosphate acyltransferase esterifies an acyl-group to the sn-1 position of sn-glycerol 3-phosphate to form 1-acyl-sn-glycerol 3-phosphate (lysophosphatidic acid or LPA). Third, the enzyme 1-acyl-sn-glycerol-3-phosphate acyltransferase converts LPA into phosphatidic acid (PA or 1,2-diacyl-sn-glycerol 3-phosphate) by esterifying an acyl-group to the sn-2 position of the glycerol backbone. PA is then transferred to the inner mitochondrial membrane to continue cardiolipin synthesis. Fourth, magnesium-dependent phosphatidate cytidylyltransferase catalyzes the conversion of PA into CDP-diacylglycerol. Fifth, CDP-diacylglycerol--glycerol-3-phosphate 3-phosphatidyltransferase synthesizes phosphatidylglycerophosphate (PGP). Sixth, phosphatidylglycerophosphatase and protein-tyrosine phosphatase dephosphorylates PGP to form phosphatidylglycerol (PG). Last, cardiolipin synthase catalyzes the synthesis of cardiolipin by transferring a phosphatidyl group from a second CDP-diacylglycerol to PG. It requires a divalent metal cation cofactor.

References:
PMID 16678169, PMID 21173190, PMID 22409430, PMID 16460752, PMID 24549054, PMID 7772607, PMID 14702039, PMID 17974005